Glycerol and Glycerol-3-phosphate Uptake and Utilization in Elusimicrobium minutum Pei191
Subsystem of Elusimicrobium minutum Pei191 SEED model (ModelSEED/ProjectNotebooks), a genome-scale metabolic model of Elusimicrobium minutum Pei191. It holds 5 reactions and 3 genes.

1. ATP:glycerol 3-phosphotransferase, EC 2.7.1.30
   ATP + Glycerol <-> ADP + Glycerol-3-phosphate  (cytosol)
   Genes: peg.1120

2. sn-Glycero-3-phosphoethanolamine glycerophosphohydrolase, EC 3.1.4.2
   H2O + Glycerophosphoethanolamine <-> Glycerol-3-phosphate + Aminoethanol  (cytosol)
   Genes: peg.265

3. sn-Glycerol-3-phosphate:NADP+ 2-oxidoreductase, EC 1.1.1.94
   NADP + Glycerol-3-phosphate <-> NADPH + H+ + Glycerone-phosphate  (cytosol)
   Genes: peg.1163

4. sn-Glycerol-3-phosphate:NAD+ 2-oxidoreductase, EC 1.1.1.8
   NAD + Glycerol-3-phosphate <-> NADH + H+ + Glycerone-phosphate  (cytosol)
   Genes: peg.1163

5. sn-Glycero-3-phosphocholine glycerophosphohydrolase, EC 3.1.4.2
   H2O + Glycerophosphocholine <-> Glycerol-3-phosphate + Choline  (cytosol)
   Genes: peg.265